One subsystem of Veith2015 - Genome-scale metabolic model of Enterococcus faecalis V583 (Clem-Jos/pairwise_tool_comp), a genome-scale metabolic model of an organism or community that the file does not name: 3 reactions and 5 genes.
The model file names no subsystems; reactions are grouped by the subsystem or pathway that their identifiers have in BiGG, VMH, KEGG or MetaCyc, so a group may be only a fragment of its pathway.

reaction | equation | compartment | EC | gene rule | PMID
dihydoorotic acid dehydrogenase (NAD) | dhor S c + nad c ⇌ h c + nadh c + orot c | cytoplasm | 1.3.1.14 | (COBRAProtein121 [EF0285] and COBRAProtein124 [EF2561]) or (COBRAProtein122 [EF1714] and COBRAProtein123 [EF1715]) | -
CTP synthase (NH3) | atp c + nh4 c + utp c → adp c + ctp c + 2 h c + pi c | cytoplasm | 6.3.4.2 | unknown gene | -
adenylate kinase (Inorganic triphosphate) | amp c + pppi c ⇌ adp c + ppi c | cytoplasm | 2.7.4.3 | COBRAProtein568 [EF0228] | -

Subsystem: Nucleotide Metabolism